Organism: Talaromyces stipitatus
Category: Metabolite Pathway / Metabolic
Propagated by homology from SMP0653536

## Summary
The metabolism of 1-Acyl-sn-glycero-3-phosphoethanolamine compounds represents a tightly coordinated sequence of biosynthetic and degradative processes that connect lipid metabolism with central carbon pathways such as glycolysis. The pathway typically begins with the formation of glycerol 3-phosphate, generated through the NADPH-dependent reduction of dihydroxyacetone phosphate (DHAP) by glycerol-3-phosphate dehydrogenase, linking the lipid pathway to glycolytic intermediates. This glycerol 3-phosphate then serves as a foundational scaffold for phospholipid biosynthesis. In the first acylation step, glycerol-3-phosphate acyltransferase transfers an acyl group from a corresponding acyl-CoA (such as lauroyl-, myristoyl-, or palmitoyl-CoA) to the sn-1 position, producing a lysophosphatidic acid (LysoPA) species. A second acyl chain, typically unsaturated, is added at the sn-2 position by 1-acylglycerol-3-phosphate O-acyltransferase, forming a fully acylated phosphatidic acid (PA). This PA is then activated by CDP-diglyceride synthetase using cytidine triphosphate (CTP) to yield CDP-diacylglycerol (CDP-DG), a key intermediate in the biosynthesis of phospholipids. Through the action of phosphatidylserine synthase, L-serine is incorporated to form phosphatidylserine (PS), which is subsequently decarboxylated by phosphatidylserine decarboxylase to produce phosphatidylethanolamine (PE). This PE can then undergo N-acylation of its ethanolamine headgroup, catalyzed by phospholipase A1, which transfers an additional acyl group (often saturated) from an acyl-CoA to form 1-Acyl-sn-glycero-3-phosphoethanolamine (N-acyl-PE). At this point, the N-acyl-PE molecule may function as a membrane-associated signaling or structural lipid. However, it can also be routed back into central metabolism. Glycerophosphoryl diester phosphodiesterase hydrolyzes the compound to yield 1-acyl-sn-glycerol 3-phosphate, ethanolamine, and a proton. The liberated ethanolamine is further catabolized by ethanolamine ammonia-lyase, which converts it into acetaldehyde and ammonia. Acetaldehyde is then oxidized by acetaldehyde dehydrogenase in the presence of NAD⁺ and Coenzyme A to form acetyl-CoA, a core metabolic intermediate that feeds directly into the TCA cycle or glycolysis via the acetyl-CoA.

Pathway: 2-Acyl-sn-glycero-3-phosphoglycerol (N-C16:0) metabolism (SMP0691733)